Pathway: Pyruvate metabolism - Helicobacter pylori UM298
KEGG pathway hem00620
Organism: Helicobacter pylori UM298 (Prokaryotes > Bacteria > Campylobacterota > Helicobacter)
Derived from the reference map by orthology, which does not show that the pathway is active here.
Class: Metabolism > Carbohydrate metabolism

Reactions
* Pyruvate <=> Acetyl-CoA. 2 Reduced ferredoxin + Acetyl-CoA + CO2 + 2 H+ <=> 2 Oxidized ferredoxin + Pyruvate + CoA (R01196, EC 1.2.7.1, 1.2.7.11). Catalysed by pyruvate ferredoxin oxidoreductase delta subunit: porD (K748_06740); 2-oxoglutarate/2-oxoacid ferredoxin oxidoreductase subunit alpha: K748_00155; 2-oxoglutarate/2-oxoacid ferredoxin oxidoreductase subunit beta: K748_00160.
* Pyruvate <=> Acetyl-CoA. Pyruvate + CoA + Oxidized flavodoxin <=> Acetyl-CoA + CO2 + Reduced flavodoxin (R10866, EC 1.2.8.1). Catalysed by pyruvate synthase (flavodoxin) subunit A: K748_06735; pyruvate synthase (flavodoxin) subunit B: K748_06730; pyruvate synthase (flavodoxin) subunit C: porC (K748_06745); pyruvate synthase (flavodoxin) subunit D: porD.
* Acetyl-CoA <=> Acetyl phosphate. Acetyl-CoA + Orthophosphate <=> CoA + Acetyl phosphate (R00230, EC 2.3.1.8). Catalysed by phosphate acetyltransferase: K748_07640.
* Pyruvate <=> Phosphoenolpyruvate. ATP + Pyruvate + H2O <=> AMP + Phosphoenolpyruvate + Orthophosphate (R00199, EC 2.7.9.2). Catalysed by pyruvate, water dikinase: K748_03650.
* Acetate <=> Acetyl adenylate. ATP + Acetate <=> Diphosphate + Acetyl adenylate (R00316, EC 6.2.1.1). Catalysed by acetyl-CoA synthetase: K748_02045.
* Acetyl adenylate <=> Acetyl-CoA. Acetyl adenylate + CoA <=> AMP + Acetyl-CoA (R00236, EC 6.2.1.1). Catalysed by acetyl-CoA synthetase: K748_02045.
* Acetyl-CoA => Acetoacetyl-CoA. 2 Acetyl-CoA <=> CoA + Acetoacetyl-CoA (R00238, EC 2.3.1.9). Catalysed by acetyl-CoA C-acetyltransferase: K748_00640.
* Acetyl-CoA => Malonyl-CoA. ATP + Acetyl-CoA + HCO3- <=> ADP + Orthophosphate + Malonyl-CoA (R00742, EC 6.4.1.2). Catalysed by acetyl-CoA carboxylase, biotin carboxylase subunit: K748_06875; acetyl-CoA carboxylase carboxyl transferase subunit alpha: K748_08105; acetyl-CoA carboxylase carboxyl transferase subunit beta: K748_07380; acetyl-CoA carboxylase biotin carboxyl carrier protein: K748_06880.
* (R)-Lactate => Pyruvate. (R)-Lactate + Acceptor <=> Pyruvate + Reduced acceptor (R00297, EC 1.1.99.6). Catalysed by D-lactate dehydrogenase: K748_06100.
* (S)-Malate <=> Fumarate. (S)-Malate <=> Fumarate + H2O (R01082, EC 4.2.1.2). Catalysed by fumarate hydratase, class II: fumC (K748_05580).
* Fumarate => Succinate. Quinone + Succinate <=> Hydroquinone + Fumarate (R02164, EC 1.3.5.1). Catalysed by succinate dehydrogenase flavoprotein subunit: K748_03145; succinate dehydrogenase iron-sulfur subunit: frdB (K748_03150); succinate dehydrogenase subunit C: K748_03140.
* (S)-Malate <=> Oxaloacetate. (S)-Malate + FAD <=> Oxaloacetate + FADH2 (R01257, EC 1.1.5.4). Catalysed by malate dehydrogenase (quinone): K748_03730.
* Ethanol <=> Acetaldehyde. Ethanol + NADP+ <=> Acetaldehyde + NADPH + H+ (R00746, EC 1.1.1.2). Catalysed by alcohol dehydrogenase (NADP+): K748_06770.
* (R)-S-Lactoylglutathione => (R)-Lactate. (R)-S-Lactoylglutathione + H2O <=> Glutathione + (R)-Lactate (R01736, EC 3.1.2.6). Catalysed by hydroxyacylglutathione hydrolase: K748_01365.

Modules complete in this genome
* Pyruvate oxidation, pyruvate => acetyl-CoA (M00307)
